One subsystem of BF_BR (itsamit/BovineGut), a genome-scale metabolic model of an organism or community that the file does not name: 3 reactions and 21 genes.
The model file names no subsystems; reactions are grouped by the subsystem or pathway that their identifiers have in BiGG, VMH, KEGG or MetaCyc, so a group may be only a fragment of its pathway.

- H2O + GM1 ⇌ Galactose + GM2 in the c0br. D Galactosyl N acetyl D galactosaminyl N acetylneuraminyl D galactosyl D glucosylceramide galactohydrolase (EC 3.2.1.23), encoded by fig|6666666.1104739.peg.1291 or fig|6666666.1104739.peg.1735 or fig|6666666.1104739.peg.1436 or fig|6666666.1104739.peg.1930.
- CMP-N-acetylneuraminate + GM3 ⇌ GD3 + CMP + H+ in the c0bf. CMP N acetylneuraminate alpha N acetylneuraminyl 2 3 beta D galactoside alpha 2 8 N acetylneuraminyltransferase (EC 2.4.99.8), encoded by fig|6666666.1032887.peg.3363.
- H2O + GM1 ⇌ Galactose + GM2 in the c0bf. D Galactosyl N acetyl D galactosaminyl N acetylneuraminyl D galactosyl D glucosylceramide galactohydrolase (EC 3.2.1.23), encoded by fig|6666666.1032887.peg.905 or fig|6666666.1032887.peg.3295 or fig|6666666.1032887.peg.3066 or fig|6666666.1032887.peg.257 or fig|6666666.1032887.peg.1166 or fig|6666666.1032887.peg.291 or fig|6666666.1032887.peg.3127 or fig|6666666.1032887.peg.1806 or fig|6666666.1032887.peg.614 or fig|6666666.1032887.peg.2198 or fig|6666666.1032887.peg.133 or fig|6666666.1032887.peg.293 or fig|6666666.1032887.peg.1157 or fig|6666666.1032887.peg.135 or fig|6666666.1032887.peg.2567 or fig|6666666.1032887.peg.405.

Genes: fig|6666666.1104739.peg.1291, fig|6666666.1104739.peg.1735, fig|6666666.1104739.peg.1436, fig|6666666.1104739.peg.1930, fig|6666666.1032887.peg.3363, fig|6666666.1032887.peg.905, fig|6666666.1032887.peg.3295, fig|6666666.1032887.peg.3066, fig|6666666.1032887.peg.257, fig|6666666.1032887.peg.1166, fig|6666666.1032887.peg.291, fig|6666666.1032887.peg.3127, fig|6666666.1032887.peg.1806, fig|6666666.1032887.peg.614, fig|6666666.1032887.peg.2198, fig|6666666.1032887.peg.133, fig|6666666.1032887.peg.293, fig|6666666.1032887.peg.1157, fig|6666666.1032887.peg.135, fig|6666666.1032887.peg.2567, fig|6666666.1032887.peg.405

Subsystem: Glycosphingolipid biosynthesis - ganglio series